Cardiolipin Biosynthesis CL(8:0/13:0/14:0/a-15:0) (SMP0668782)

Organism: Rattus norvegicus
Category: Metabolite Pathway / Metabolic
Propagated by homology from SMP0227557

Summary:
Cardiolipin (CL) is an important component of the inner mitochondrial membrane where it constitutes about 20% of the total lipid composition. It is essential for the optimal function of numerous enzymes that are involved in mitochondrial energy metabolism (Wikipedia). Cardiolipin biosynthesis occurs mainly in the mitochondria, but there also exists an alternative synthesis route for CDP-diacylglycerol that takes place in the endoplasmic reticulum. This second route may supplement this pathway. All membrane-localized enzymes are coloured dark green in the image. First, dihydroxyacetone phosphate (or glycerone phosphate) from glycolysis is used by the cytosolic enzyme glycerol-3-phosphate dehydrogenase [NAD(+)] to synthesize sn-glycerol 3-phosphate. Second, the mitochondrial outer membrane enzyme glycerol-3-phosphate acyltransferase esterifies an acyl-group to the sn-1 position of sn-glycerol 3-phosphate to form 1-acyl-sn-glycerol 3-phosphate (lysophosphatidic acid or LPA). Third, the enzyme 1-acyl-sn-glycerol-3-phosphate acyltransferase converts LPA into phosphatidic acid (PA or 1,2-diacyl-sn-glycerol 3-phosphate) by esterifying an acyl-group to the sn-2 position of the glycerol backbone. PA is then transferred to the inner mitochondrial membrane to continue cardiolipin synthesis. Fourth, magnesium-dependent phosphatidate cytidylyltransferase catalyzes the conversion of PA into CDP-diacylglycerol. Fifth, CDP-diacylglycerol--glycerol-3-phosphate 3-phosphatidyltransferase synthesizes phosphatidylglycerophosphate (PGP). Sixth, phosphatidylglycerophosphatase and protein-tyrosine phosphatase dephosphorylates PGP to form phosphatidylglycerol (PG). Last, cardiolipin synthase catalyzes the synthesis of cardiolipin by transferring a phosphatidyl group from a second CDP-diacylglycerol to PG. It requires a divalent metal cation cofactor.

References:
PMID 15057822, PMID 22673903, PMID 15489334, PMID 15632090